One subsystem of Generated by homology with MetaCyc database (JunGeng/Microbiota-D3), a genome-scale metabolic model of Phocaeicola plebeius DSM 17135: 6 reactions and 8 genes.

- (S)-malate <=> fumarate + H2O in the system. fumarase;fumarate hydratase;fumarase C;fumarase A;fumarase B (EC 4.2.1.2), encoded by BACPLE_RS00395 [WP_007557817.1].
- fumarate + MQH2 <=> Menaquinones + succinate in the system. fumarate reductase (EC 1.3.5.4), encoded by BACPLE_RS05065 [WP_007559481.1].
- citrate <=> cis-aconitate + H2O in the system. citrate hydro-lyase;citrate dehydratase;citrate hydro-lyase (cis-aconitate-forming);aconitase;aconitate hydratase;Cytoplasmic aconitate hydratase, encoded by BACPLE_RS09385 [WP_007561213.1].
- cis-aconitate + H2O <=> D-threo-isocitrate in the system. D-threo-isocitrate hydro-lyase (cis-aconitate-forming);aconitate hydratase;aconitase, encoded by BACPLE_RS09385 [WP_007561213.1].
- 2-oxoglutarate + CoA + 2 Oxidized-ferredoxins <=> CO2 + H+ + 2 Reduced-ferredoxins + succinyl-CoA in the system. 2-oxoglutarate synthase;2-oxoglutarate:acceptor oxidoreductase;2-oxoglutarate:ferredoxin oxidoreductase (EC 1.2.7.3), encoded by BACPLE_RS07925 [WP_007560636.1] or BACPLE_RS07930 [WP_007560639.1] or BACPLE_RS11030 [WP_007561863.1] or BACPLE_RS11035 [WP_040313010.1].
- CoA + 2 Oxidized-ferredoxins + pyruvate <=> acetyl-CoA + CO2 + H+ + 2 Reduced-ferredoxins in the system. pyruvate synthase;pyruvate:ferredoxin oxidoreductase;pyruvate ferredoxin oxidoreductase;pyruvate-ferredoxin oxidoreductase (EC 1.2.7.1), encoded by nifJ [WP_007561508.1].

Genes: BACPLE_RS00395, BACPLE_RS09385, BACPLE_RS07925, BACPLE_RS07930, BACPLE_RS11030, BACPLE_RS11035, nifJ, BACPLE_RS05065

Subsystem: reductive TCA cycle I